A KEGG organism pathway
Organism: Vibrio sp. STUT-A11 (Prokaryotes > Bacteria > other Gammaproteobacteria > Vibrio)
Projected from a reference pathway through KEGG orthologs, so not all of it need apply to this organism.
Only part of this genome's gene assignments is listed here.

## Genes
pnp (VspSTUT11_05380): polyribonucleotide nucleotidyltransferase [K00962; EC 2.7.7.8]
ruvC (VspSTUT11_19750): crossover junction endodeoxyribonuclease RuvC [K01159; EC 3.1.21.10]
dnaG (VspSTUT11_25970): DNA primase [K02316; EC 2.7.7.101]
VspSTUT11_06640: DNA-directed DNA polymerase [K02337; EC 2.7.7.7]
holA (VspSTUT11_22750): DNA polymerase III subunit delta [K02340; EC 2.7.7.7]
VspSTUT11_01430: 3'-5' exonuclease [K02342; EC 2.7.7.7]
VspSTUT11_07920: DNA polymerase III subunit gamma/tau [K02343; EC 2.7.7.7]
priB (VspSTUT11_02650): primosomal replication protein N [K02686]
ssb (VspSTUT11_02920): single-strand DNA-binding protein [K03111]
topB (VspSTUT11_08120): DNA topoisomerase III [K03169; EC 5.6.2.1]
sbcC (VspSTUT11_41920): DNA repair protein SbcC/Rad50 [K03546]
sbcD (VspSTUT11_41910): DNA repair protein SbcD/Mre11 [K03547]
ruvB (VspSTUT11_19730): holliday junction DNA helicase RuvB [K03551; EC 5.6.2.4]
recA (VspSTUT11_04380): recombination protein RecA [K03553]
recX (VspSTUT11_04390): regulatory protein [K03565]
recD (VspSTUT11_06000): exodeoxyribonuclease V alpha subunit [K03581; EC 3.1.11.5]
recB (VspSTUT11_05990): exodeoxyribonuclease V beta subunit [K03582; EC 3.1.11.5]
recC (VspSTUT11_05980): exodeoxyribonuclease V gamma subunit [K03583; EC 3.1.11.5]
recO (VspSTUT11_04190): DNA repair protein RecO (recombination protein O) [K03584]
recF (VspSTUT11_00030): DNA replication and repair protein RecF [K03629]
recG (VspSTUT11_28120): ATP-dependent DNA helicase RecG [K03655; EC 5.6.2.4]
VspSTUT11_00350: DNA helicase [K03657; EC 5.6.2.4]
priA (VspSTUT11_27030): primosomal protein N' (replication factor Y) (superfamily II helicase) [K04066; EC 5.6.2.4]
VspSTUT11_20180: prepilin peptidase [K04067]

This pathway is Homologous recombination - Vibrio sp. STUT-A11.
KEGG pathway vib03440
Class: Genetic Information Processing > Replication and repair

Homologous recombination (HR) is essential for the accurate repair of DNA double-strand breaks (DSBs), potentially lethal lesions. HR takes place in the late S-G2 phase of the cell cycle and involves the generation of a single-stranded region of DNA, followed by strand invasion, formation of a Holliday junction, DNA synthesis using the intact strand as a template, branch migration and resolution. It is investigated that RecA/Rad51 family proteins play a central role. The breast cancer susceptibility protein Brca2 and the RecQ helicase BLM (Bloom syndrome mutated) are tumor suppressors that maintain genome integrity, at least in part, through HR.
